# Propanoate metabolism - Serratia sp. UGAL515B_01
KEGG pathway seru00640
Organism: Serratia sp. UGAL515B_01 (Prokaryotes > Bacteria > Enterobacteria > Serratia)
The steps and any description are KEGG's general ones. This genome's genes are matched to them by orthology.
Only part of this genome's gene assignments is listed here.
Class: Metabolism > Carbohydrate metabolism

Reactions
Propenoyl-CoA <=> 3-Hydroxypropionyl-CoA. 3-Hydroxypropionyl-CoA <=> Propenoyl-CoA + H2O (R03045, EC 4.2.1.17). Catalysed by 3-hydroxyacyl-CoA dehydrogenase / enoyl-CoA hydratase / 3-hydroxybutyryl-CoA epimerase: fadJ (OK023_10475); 3-hydroxyacyl-CoA dehydrogenase / enoyl-CoA hydratase / 3-hydroxybutyryl-CoA epimerase / enoyl-CoA isomerase: fadB (OK023_19040).
(Z)-But-2-ene-1,2,3-tricarboxylate <=> (2S,3R)-3-Hydroxybutane-1,2,3-tricarboxylate. (2S,3R)-3-Hydroxybutane-1,2,3-tricarboxylate <=> (Z)-But-2-ene-1,2,3-tricarboxylate + H2O (R04425, EC 4.2.1.99). Catalysed by aconitate hydratase 2 / 2-methylisocitrate dehydratase: acnB (OK023_04105).
(2S,3R)-3-Hydroxybutane-1,2,3-tricarboxylate <=> Succinate. (2S,3R)-3-Hydroxybutane-1,2,3-tricarboxylate <=> Pyruvate + Succinate (R00409, EC 4.1.3.30). Catalysed by isocitrate/methylisocitrate lyase: aceA (OK023_15820).
Propanoyl-CoA <=> Propionyladenylate. Propionyladenylate + CoA <=> AMP + Propanoyl-CoA (R00926, EC 6.2.1.1). Catalysed by acetyl-CoA synthetase: acs (OK023_00500).
Propionyladenylate <=> Propanoate. ATP + Propanoate <=> Diphosphate + Propionyladenylate (R01354, EC 6.2.1.1). Catalysed by acetyl-CoA synthetase: acs.
Propanoyl phosphate <=> Propanoyl-CoA. Propanoyl-CoA + Orthophosphate <=> Propanoyl phosphate + CoA (R00921, EC 2.3.1.8). Catalysed by phosphate acetyltransferase: pta (OK023_10185).
2-Oxobutanoate <=> Propanoyl-CoA. 2-Oxobutanoate + CoA <=> Propanoyl-CoA + Formate (R06987, EC 2.3.1.54). Catalysed by formate C-acetyltransferase: pflB (OK023_05870).
Enzyme N6-(dihydrolipoyl)lysine => Enzyme N6-(lipoyl)lysine. Enzyme N6-(dihydrolipoyl)lysine + NAD+ <=> Enzyme N6-(lipoyl)lysine + NADH + H+ (R07618, EC 1.8.1.4). Catalysed by dihydrolipoyl dehydrogenase: lpdA (OK023_04100).
Propanoate <=> Propanoyl phosphate. ATP + Propanoate <=> ADP + Propanoyl phosphate (R01353, EC 2.7.2.1). Catalysed by acetate kinase: ackA (OK023_10180).
Acetyl-CoA => Malonyl-CoA. ATP + Acetyl-CoA + HCO3- <=> ADP + Orthophosphate + Malonyl-CoA (R00742, EC 6.4.1.2). Catalysed by acetyl-CoA carboxylase, biotin carboxylase subunit: accC (OK023_15540); acetyl-CoA carboxylase carboxyl transferase subunit beta: accD (OK023_10315); acetyl-CoA carboxylase biotin carboxyl carrier protein: accB (OK023_15535).
Succinate <=> Succinyl-CoA. ATP + Succinate + CoA <=> ADP + Orthophosphate + Succinyl-CoA (R00405, EC 6.2.1.5). Catalysed by succinyl-CoA synthetase alpha subunit: sucD (OK023_12410); succinyl-CoA synthetase beta subunit: sucC (OK023_12415).
Methylglyoxal => Hydroxyacetone. Methylglyoxal + NADPH + H+ <=> Hydroxyacetone + NADP+ (R02528, EC 1.1.1.-). Catalysed by NADP-dependent alcohol dehydrogenase: yqhD (OK023_14665).
